EhellemSwiss (maureencarey/paradigm): Lipids
Organism: an organism or community that the file does not name
12 reactions and 3 genes.
The model file names no subsystems; reactions are grouped by the subsystem or pathway that their identifiers have in BiGG, VMH, KEGG or MetaCyc, so a group may be only a fragment of its pathway.

1. Fatty acid  CoA ligase  Iso C140 (FACOAL140_ISO)
   ATP + CoA + Fatty acid (Iso-C14:0) → AMP + Iso C140 CoA + Diphosphate  (cytosol)
   Genes: KMI_100830-t26_1-p1

2. Fatty acid  CoA ligase  anteiso C150 (FACOAL150_anteiso)
   ATP + CoA + Fatty acid (Anteiso-C15:0) → AMP + Anteiso C150 CoA + Diphosphate  (cytosol)
   Genes: KMI_100830-t26_1-p1

3. Fatty acid  CoA ligase  Iso C160 (FACOAL160_ISO)
   ATP + CoA + Fatty acid (iso-C16:0) → AMP + Iso C160 CoA + Diphosphate  (cytosol)
   Genes: KMI_100830-t26_1-p1

4. Fatty acid  CoA ligase  Iso C170 (FACOAL170_ISO)
   ATP + CoA + Fatty acid (Iso-C17:0) → AMP + Iso C170 CoA + Diphosphate  (cytosol)
   Genes: KMI_100830-t26_1-p1

5. Fatty acid  CoA ligase  anteiso C170 (FACOAL170_anteiso)
   ATP + CoA + Fatty acid (Anteiso-C17:0) → AMP + Anteiso C170 CoA + Diphosphate  (cytosol)
   Genes: KMI_100830-t26_1-p1

6. Acetyl CoA C acyltransferase  decanoyl CoA (ACACT5r_1), EC 2.3.1.16
   Acetyl-CoA + Decanoyl CoA → 3-Oxododecanoyl-CoA + CoA  (cytosol)
   Genes: KMI_060860-t26_1-p1

7. Fatty acid  CoA ligase  anteiso C171 (FACOAL171_anteiso)
   ATP + CoA + Fatty acid (Anteiso-C17:1) → AMP + Anteiso C171 CoA + Diphosphate  (cytosol)
   Genes: KMI_100830-t26_1-p1

8. Acetyl CoA C acyltransferase  dodecanoyl CoA (ACACT6r_1)
   Acetyl-CoA + Dodecanoyl CoA n C120CoA → 3-Oxotetradecanoyl-CoA + CoA  (cytosol)
   Genes: KMI_060860-t26_1-p1

9. Fatty acid  CoA ligase  Iso C161 (FACOAL161_ISO)
   ATP + CoA + Fatty acid (Iso-C16:1) → AMP + Iso C161 CoA + Diphosphate  (cytosol)
   Genes: KMI_100830-t26_1-p1

10. Fatty acid  CoA ligase  Iso C150 (FACOAL150_ISO)
   ATP + CoA + Fatty acid (Iso-C15:0) → AMP + Iso C150 CoA + Diphosphate  (cytosol)
   Genes: KMI_100830-t26_1-p1

11. Fatty acid  CoA ligase  Iso C171 (FACOAL171_ISO)
   ATP + CoA + Fatty acid (Iso-C17:1) → AMP + Iso C171 CoA + Diphosphate  (cytosol)
   Genes: KMI_100830-t26_1-p1

12. Di trans poly cis Decaprenyl diphosphateisopentenyl diphosphate undecaprenylcistransferase (IPDPUPT)
   7 Isopentenyl diphosphate + Trans trans cis Geranylgeranyl pyrophosphate → Di trans poly cis Undecaprenyl diphosphate + 7 Diphosphate  (cytosol)
   Genes: KMI_091940-t26_1-p1

Genes: KMI_100830-t26_1-p1, KMI_060860-t26_1-p1, KMI_091940-t26_1-p1